Biosynthesis of amino acids - Microbacterium caowuchunii
KEGG pathway mcaw01230
Organism: Microbacterium caowuchunii (Prokaryotes > Bacteria > Actinomycetota > Microbacterium)
Genes are placed on KEGG's reference pathway by orthology. The organism may not use every step.
Class: Pathway map

## Valine/isoleucine biosynthesis, pyruvate => valine / 2-oxobutanoate => isoleucine (module M00019, complete in this genome)
Step 1: Pyruvate => (S)-2-Acetolactate. (S)-2-Acetolactate + CO2 <=> 2 Pyruvate (R00226, EC 2.2.1.6). Catalysed by acetolactate synthase I/II/III large subunit: F6J84_06315, F6J84_11765; acetolactate synthase I/III small subunit: ilvN (F6J84_06320).
Step 2: (S)-2-Acetolactate <=> 3-Hydroxy-3-methyl-2-oxobutanoic acid (R05071, EC 1.1.1.86). Catalysed by ketol-acid reductoisomerase: ilvC (F6J84_06325).
Step 3: 3-Hydroxy-3-methyl-2-oxobutanoic acid => (R)-2,3-Dihydroxy-3-methylbutanoate. (R)-2,3-Dihydroxy-3-methylbutanoate + NADP+ <=> 3-Hydroxy-3-methyl-2-oxobutanoic acid + NADPH + H+ (R04440, EC 1.1.1.86). Catalysed by ketol-acid reductoisomerase: ilvC.
Alternative to steps 2-3: (S)-2-Acetolactate => (R)-2,3-Dihydroxy-3-methylbutanoate. (R)-2,3-Dihydroxy-3-methylbutanoate + NADP+ <=> (S)-2-Acetolactate + NADPH + H+ (R04439, EC 1.1.1.86). Catalysed by ketol-acid reductoisomerase: ilvC.
Step 4: (R)-2,3-Dihydroxy-3-methylbutanoate => 3-Methyl-2-oxobutanoic acid. (R)-2,3-Dihydroxy-3-methylbutanoate <=> 3-Methyl-2-oxobutanoic acid + H2O (R04441, EC 4.2.1.9). Catalysed by dihydroxy-acid dehydratase: ilvD (F6J84_06310), F6J84_13300.
Step 5: 3-Methyl-2-oxobutanoic acid <=> L-Valine. L-Valine + 2-Oxoglutarate <=> 3-Methyl-2-oxobutanoic acid + L-Glutamate (R01214, EC 2.6.1.42). Catalysed by branched-chain amino acid aminotransferase: F6J84_06360.
Step 6: New starting compound: 2-Oxobutanoate => (S)-2-Aceto-2-hydroxybutanoate. Pyruvate + 2-Oxobutanoate <=> (S)-2-Aceto-2-hydroxybutanoate + CO2 (R08648, EC 2.2.1.6). Catalysed by acetolactate synthase I/II/III large subunit: F6J84_06315, F6J84_11765; acetolactate synthase I/III small subunit: ilvN.
Step 7: (S)-2-Aceto-2-hydroxybutanoate <=> (R)-3-Hydroxy-3-methyl-2-oxopentanoate (R05069, EC 1.1.1.86). Catalysed by ketol-acid reductoisomerase: ilvC.
Step 8: (R)-3-Hydroxy-3-methyl-2-oxopentanoate => (R)-2,3-Dihydroxy-3-methylpentanoate. (R)-2,3-Dihydroxy-3-methylpentanoate + NADP+ <=> (R)-3-Hydroxy-3-methyl-2-oxopentanoate + NADPH + H+ (R05068, EC 1.1.1.86). Catalysed by ketol-acid reductoisomerase: ilvC.
Step 9: (R)-2,3-Dihydroxy-3-methylpentanoate => (S)-3-Methyl-2-oxopentanoic acid. (R)-2,3-Dihydroxy-3-methylpentanoate <=> (S)-3-Methyl-2-oxopentanoic acid + H2O (R05070, EC 4.2.1.9). Catalysed by dihydroxy-acid dehydratase: ilvD, F6J84_13300.
Step 10: (S)-3-Methyl-2-oxopentanoic acid <=> L-Isoleucine. L-Isoleucine + 2-Oxoglutarate <=> (S)-3-Methyl-2-oxopentanoic acid + L-Glutamate (R02199, EC 2.6.1.42). Catalysed by branched-chain amino acid aminotransferase: F6J84_06360.

## Lysine biosynthesis, succinyl-DAP pathway, aspartate => lysine (module M00016, complete in this genome)
Step 1: L-Aspartate => 4-Phospho-L-aspartate. ATP + L-Aspartate <=> ADP + 4-Phospho-L-aspartate (R00480, EC 2.7.2.4). Catalysed by aspartate kinase: F6J84_03725.
Step 2: 4-Phospho-L-aspartate => L-Aspartate 4-semialdehyde. L-Aspartate 4-semialdehyde + Orthophosphate + NADP+ <=> 4-Phospho-L-aspartate + NADPH + H+ (R02291, EC 1.2.1.11). Catalysed by aspartate-semialdehyde dehydrogenase: F6J84_03730.
Step 3: L-Aspartate 4-semialdehyde => (2S,4S)-4-Hydroxy-2,3,4,5-tetrahydrodipicolinate. L-Aspartate 4-semialdehyde + Pyruvate <=> (2S,4S)-4-Hydroxy-2,3,4,5-tetrahydrodipicolinate + H2O (R10147, EC 4.3.3.7). Catalysed by 4-hydroxy-tetrahydrodipicolinate synthase: dapA (F6J84_10180).
Step 4: (2S,4S)-4-Hydroxy-2,3,4,5-tetrahydrodipicolinate => 2,3,4,5-Tetrahydrodipicolinate. 2,3,4,5-Tetrahydrodipicolinate + NAD+ + H2O <=> (2S,4S)-4-Hydroxy-2,3,4,5-tetrahydrodipicolinate + NADH + H+ (R04198, EC 1.17.1.8). Catalysed by 4-hydroxy-tetrahydrodipicolinate reductase: dapB (F6J84_10335). Alternatively: 2,3,4,5-Tetrahydrodipicolinate + NADP+ + H2O <=> (2S,4S)-4-Hydroxy-2,3,4,5-tetrahydrodipicolinate + NADPH + H+ (R04199, EC 1.17.1.8). Catalysed by 4-hydroxy-tetrahydrodipicolinate reductase: dapB.
Step 5: 2,3,4,5-Tetrahydrodipicolinate => N-Succinyl-2-L-amino-6-oxoheptanedioate. Succinyl-CoA + 2,3,4,5-Tetrahydrodipicolinate + H2O <=> CoA + N-Succinyl-2-L-amino-6-oxoheptanedioate (R04365, EC 2.3.1.117). Catalysed by 2,3,4,5-tetrahydropyridine-2,6-dicarboxylate N-succinyltransferase: dapD (F6J84_05670).
Step 6: N-Succinyl-2-L-amino-6-oxoheptanedioate => N-Succinyl-LL-2,6-diaminoheptanedioate. N-Succinyl-LL-2,6-diaminoheptanedioate + 2-Oxoglutarate <=> N-Succinyl-2-L-amino-6-oxoheptanedioate + L-Glutamate (R04475, EC 2.6.1.17). Catalysed by acetylornithine/N-succinyldiaminopimelate aminotransferase: F6J84_09975; N-succinyldiaminopimelate aminotransferase: F6J84_05845.
Step 7: N-Succinyl-LL-2,6-diaminoheptanedioate => LL-2,6-Diaminoheptanedioate. N-Succinyl-LL-2,6-diaminoheptanedioate + H2O <=> Succinate + LL-2,6-Diaminoheptanedioate (R02734, EC 3.5.1.18). Catalysed by succinyl-diaminopimelate desuccinylase: F6J84_05675.
Step 8: LL-2,6-Diaminoheptanedioate <=> meso-2,6-Diaminoheptanedioate (R02735, EC 5.1.1.7). Catalysed by diaminopimelate epimerase: F6J84_10110.
Step 9: meso-2,6-Diaminoheptanedioate => L-Lysine. meso-2,6-Diaminoheptanedioate <=> L-Lysine + CO2 (R00451, EC 4.1.1.20). Catalysed by diaminopimelate decarboxylase: lysA (F6J84_10740).

## Histidine biosynthesis, PRPP => histidine (module M00026, complete in this genome)
Step 1: 5-Phospho-alpha-D-ribose 1-diphosphate => 1-(5-Phospho-D-ribosyl)-ATP. 1-(5-Phospho-D-ribosyl)-ATP + Diphosphate <=> ATP + 5-Phospho-alpha-D-ribose 1-diphosphate (R01071, EC 2.4.2.17). Catalysed by ATP phosphoribosyltransferase: F6J84_07795.
Step 2: 1-(5-Phospho-D-ribosyl)-ATP => Phosphoribosyl-AMP. 1-(5-Phospho-D-ribosyl)-ATP + H2O <=> Phosphoribosyl-AMP + Diphosphate (R04035, EC 3.6.1.31). Catalysed by phosphoribosyl-ATP pyrophosphohydrolase: F6J84_07800.
Step 3: Phosphoribosyl-AMP => 5-(5-Phospho-D-ribosylaminoformimino)-1-(5-phosphoribosyl)-imidazole-4-carboxamide. Phosphoribosyl-AMP + H2O <=> 5-(5-Phospho-D-ribosylaminoformimino)-1-(5-phosphoribosyl)-imidazole-4-carboxamide (R04037, EC 3.5.4.19). Catalysed by phosphoribosyl-AMP cyclohydrolase: hisI (F6J84_07785).
Step 4: 5-(5-Phospho-D-ribosylaminoformimino)-1-(5-phosphoribosyl)-imidazole-4-carboxamide <=> N-(5'-Phospho-D-1'-ribulosylformimino)-5-amino-1-(5''-phospho-D-ribosyl)-4-imidazolecarboxamide (R04640, EC 5.3.1.16). Catalysed by phosphoribosyl isomerase A: priA (F6J84_10055).
Step 5: N-(5'-Phospho-D-1'-ribulosylformimino)-5-amino-1-(5''-phospho-D-ribosyl)-4-imidazolecarboxamide => D-erythro-1-(Imidazol-4-yl)glycerol 3-phosphate. N-(5'-Phospho-D-1'-ribulosylformimino)-5-amino-1-(5''-phospho-D-ribosyl)-4-imidazolecarboxamide + L-Glutamine <=> D-erythro-1-(Imidazol-4-yl)glycerol 3-phosphate + 1-(5'-Phosphoribosyl)-5-amino-4-imidazolecarboxamide + L-Glutamate (R04558, EC 4.3.2.10). Catalysed by imidazole glycerol-phosphate synthase subunit HisF: hisF (F6J84_07790); imidazole glycerol-phosphate synthase subunit HisH: hisH (F6J84_10060).
Step 6: D-erythro-1-(Imidazol-4-yl)glycerol 3-phosphate => 3-(Imidazol-4-yl)-2-oxopropyl phosphate. D-erythro-1-(Imidazol-4-yl)glycerol 3-phosphate <=> 3-(Imidazol-4-yl)-2-oxopropyl phosphate + H2O (R03457, EC 4.2.1.19). Catalysed by imidazoleglycerol-phosphate dehydratase: hisB (F6J84_10065).
Step 7: 3-(Imidazol-4-yl)-2-oxopropyl phosphate => L-Histidinol phosphate. L-Histidinol phosphate + 2-Oxoglutarate <=> 3-(Imidazol-4-yl)-2-oxopropyl phosphate + L-Glutamate (R03243, EC 2.6.1.9). Catalysed by histidinol-phosphate aminotransferase: F6J84_10070, F6J84_15105.
Step 8: L-Histidinol phosphate => L-Histidinol. L-Histidinol phosphate + H2O <=> L-Histidinol + Orthophosphate (R03013, EC 3.1.3.15). Catalysed by histidinol-phosphatase: F6J84_06225.
Step 9: L-Histidinol => L-Histidinal. L-Histidinol + NAD+ <=> L-Histidinal + NADH + H+ (R03012, EC 1.1.1.23). Catalysed by histidinol dehydrogenase: hisD (F6J84_09370).
Step 10: L-Histidinal => L-Histidine. L-Histidinal + H2O + NAD+ <=> L-Histidine + NADH + H+ (R01163, EC 1.1.1.23). Catalysed by histidinol dehydrogenase: hisD.

## Glycolysis, core module involving three-carbon compounds (module M00002, complete in this genome)
Step 1: Glycerone phosphate <=> D-Glyceraldehyde 3-phosphate. D-Glyceraldehyde 3-phosphate <=> Glycerone phosphate (R01015, EC 5.3.1.1). Catalysed by triosephosphate isomerase (TIM): F6J84_07245.
Step 2: D-Glyceraldehyde 3-phosphate <=> 3-Phospho-D-glyceroyl phosphate. D-Glyceraldehyde 3-phosphate + Orthophosphate + NAD+ <=> 3-Phospho-D-glyceroyl phosphate + NADH + H+ (R01061, EC 1.2.1.12). Catalysed by glyceraldehyde 3-phosphate dehydrogenase (phosphorylating): gap (F6J84_07235).
Step 3: 3-Phospho-D-glyceroyl phosphate <=> 3-Phospho-D-glycerate. ATP + 3-Phospho-D-glycerate <=> ADP + 3-Phospho-D-glyceroyl phosphate (R01512, EC 2.7.2.3). Catalysed by phosphoglycerate kinase: F6J84_07240.
Step 4: 3-Phospho-D-glycerate <=> 2-Phospho-D-glycerate. 2-Phospho-D-glycerate <=> 3-Phospho-D-glycerate (R01518, EC 5.4.2.11). Catalysed by 2,3-bisphosphoglycerate-dependent phosphoglycerate mutase: F6J84_04030; 2,3-bisphosphoglycerate-dependent phosphoglycerate mutase: F6J84_09145.
Step 5: 2-Phospho-D-glycerate <=> Phosphoenolpyruvate. 2-Phospho-D-glycerate <=> Phosphoenolpyruvate + H2O (R00658, EC 4.2.1.11). Catalysed by enolase 1/2/3: F6J84_05120.
Step 6: Phosphoenolpyruvate => Pyruvate. ATP + Pyruvate <=> ADP + Phosphoenolpyruvate (R00200, EC 2.7.1.40). Catalysed by pyruvate kinase: pyk (F6J84_07740).

## Threonine biosynthesis, aspartate => homoserine => threonine (module M00018, complete in this genome)
Step 1: L-Aspartate => 4-Phospho-L-aspartate. Reaction R00480 (F6J84_03725), as in step 1 of module M00016.
Step 2: 4-Phospho-L-aspartate => L-Aspartate 4-semialdehyde. Reaction R02291 (F6J84_03730), as in step 2 of module M00016.
Step 3: L-Aspartate 4-semialdehyde => L-Homoserine. L-Homoserine + NAD+ <=> L-Aspartate 4-semialdehyde + NADH + H+ (R01773, EC 1.1.1.3). Catalysed by homoserine dehydrogenase: F6J84_10735. Alternatively: L-Homoserine + NADP+ <=> L-Aspartate 4-semialdehyde + NADPH + H+ (R01775, EC 1.1.1.3). Catalysed by homoserine dehydrogenase: F6J84_10735.
Step 4: L-Homoserine => O-Phospho-L-homoserine. ATP + L-Homoserine <=> ADP + O-Phospho-L-homoserine (R01771, EC 2.7.1.39). Catalysed by homoserine kinase: F6J84_10725.
Step 5: O-Phospho-L-homoserine => L-Threonine. O-Phospho-L-homoserine + H2O <=> L-Threonine + Orthophosphate (R01466, EC 4.2.3.1). Catalysed by threonine synthase: F6J84_10730.

## Ornithine biosynthesis, glutamate => ornithine (module M00028, complete in this genome)
Step 1: L-Glutamate => N-Acetyl-L-glutamate. Acetyl-CoA + L-Glutamate <=> CoA + N-Acetyl-L-glutamate (R00259, EC 2.3.1.1). Catalysed by amino-acid N-acetyltransferase: F6J84_01250; glutamate N-acetyltransferase / amino-acid N-acetyltransferase: argJ (F6J84_09985).
Step 2: N-Acetyl-L-glutamate => N-Acetyl-L-glutamate 5-phosphate. ATP + N-Acetyl-L-glutamate <=> ADP + N-Acetyl-L-glutamate 5-phosphate (R02649, EC 2.7.2.8). Catalysed by acetylglutamate kinase: argB (F6J84_09980).
Step 3: N-Acetyl-L-glutamate 5-phosphate => N-Acetyl-L-glutamate 5-semialdehyde. N-Acetyl-L-glutamate 5-semialdehyde + Orthophosphate + NADP+ <=> N-Acetyl-L-glutamate 5-phosphate + NADPH + H+ (R03443, EC 1.2.1.38). Catalysed by N-acetyl-gamma-glutamyl-phosphate reductase: F6J84_09990.
Step 4: N-Acetyl-L-glutamate 5-semialdehyde => N-Acetylornithine. N-Acetylornithine + 2-Oxoglutarate <=> N-Acetyl-L-glutamate 5-semialdehyde + L-Glutamate (R02283, EC 2.6.1.11). Catalysed by acetylornithine/N-succinyldiaminopimelate aminotransferase: F6J84_09975.
Step 5: N-Acetylornithine => L-Ornithine. N-Acetylornithine + L-Glutamate <=> L-Ornithine + N-Acetyl-L-glutamate (R02282, EC 2.3.1.35). Catalysed by glutamate N-acetyltransferase / amino-acid N-acetyltransferase: argJ.

## Pentose phosphate pathway, non-oxidative phase, fructose-6P => ribose-5P (module M00007, complete in this genome)
Step 1: D-Fructose 6-phosphate + D-Glyceraldehyde 3-phosphate <=> D-Erythrose 4-phosphate + D-Xylulose 5-phosphate (R01067, EC 2.2.1.1). Catalysed by transketolase: F6J84_07285, F6J84_14210, F6J84_14215.
Step 2: D-Erythrose 4-phosphate + D-Fructose 6-phosphate <=> Sedoheptulose 7-phosphate + D-Glyceraldehyde 3-phosphate. Sedoheptulose 7-phosphate + D-Glyceraldehyde 3-phosphate <=> D-Erythrose 4-phosphate + D-Fructose 6-phosphate (R08575, EC 2.2.1.2). Catalysed by transaldolase: tal (F6J84_07280).
Step 3: Sedoheptulose 7-phosphate + D-Glyceraldehyde 3-phosphate <=> D-Ribose 5-phosphate + D-Xylulose 5-phosphate (R01641, EC 2.2.1.1). Catalysed by transketolase: F6J84_07285, F6J84_14210, F6J84_14215.
Step 4: D-Xylulose 5-phosphate <=> D-Ribulose 5-phosphate. D-Ribulose 5-phosphate <=> D-Xylulose 5-phosphate (R01529, EC 5.1.3.1). Catalysed by ribulose-phosphate 3-epimerase: rpe (F6J84_07805).
Step 5: D-Ribulose 5-phosphate <=> D-Ribose 5-phosphate. D-Ribose 5-phosphate <=> D-Ribulose 5-phosphate (R01056, EC 5.3.1.6). Catalysed by ribose 5-phosphate isomerase B: F6J84_07100, F6J84_13145, F6J84_13945.

## Serine biosynthesis, glycerate-3P => serine (module M00020, complete in this genome)
Step 1: 3-Phospho-D-glycerate <=> 3-Phosphonooxypyruvate. 3-Phospho-D-glycerate + NAD+ <=> 3-Phosphonooxypyruvate + NADH + H+ (R01513, EC 1.1.1.95). Catalysed by D-3-phosphoglycerate dehydrogenase / 2-oxoglutarate reductase: F6J84_06340.
Step 2: 3-Phosphonooxypyruvate <=> O-Phospho-L-serine. O-Phospho-L-serine + 2-Oxoglutarate <=> 3-Phosphonooxypyruvate + L-Glutamate (R04173, EC 2.6.1.52). Catalysed by phosphoserine aminotransferase: F6J84_04215.
Step 3: O-Phospho-L-serine => L-Serine. O-Phospho-L-serine + H2O <=> L-Serine + Orthophosphate (R00582, EC 3.1.3.3). Catalysed by phosphoserine phosphatase: serB (F6J84_07410).

## Citrate cycle, first carbon oxidation, oxaloacetate => 2-oxoglutarate (module M00010, complete in this genome)
Step 1: Oxaloacetate + Acetyl-CoA => Citrate. Citrate + CoA <=> Acetyl-CoA + H2O + Oxaloacetate (R00351, EC 2.3.3.1, 2.3.3.5). Catalysed by citrate synthase: F6J84_05655; 2-methylcitrate synthase: F6J84_13540.
Step 2: Citrate => Isocitrate. Citrate <=> cis-Aconitate + H2O (R01325, EC 4.2.1.3). Catalysed by aconitate hydratase A / 2-methylisocitrate dehydratase: F6J84_08185. Then: Isocitrate <=> cis-Aconitate + H2O (R01900, EC 4.2.1.3). Catalysed by aconitate hydratase A / 2-methylisocitrate dehydratase: F6J84_08185. Alternatively: Citrate <=> Isocitrate (R01324, EC 4.2.1.3). Catalysed by aconitate hydratase A / 2-methylisocitrate dehydratase: F6J84_08185.
Step 3: Isocitrate => 2-Oxoglutarate. Isocitrate + NADP+ <=> Oxalosuccinate + NADPH + H+ (R01899, EC 1.1.1.42). Catalysed by isocitrate dehydrogenase: F6J84_11845. Then: Oxalosuccinate <=> 2-Oxoglutarate + CO2 (R00268, EC 1.1.1.42). Catalysed by isocitrate dehydrogenase: F6J84_11845. Alternatively: Isocitrate + NADP+ <=> 2-Oxoglutarate + CO2 + NADPH + H+ (R00267, EC 1.1.1.42). Catalysed by isocitrate dehydrogenase: F6J84_11845.

## Proline biosynthesis, glutamate => proline (module M00015, complete in this genome)
Step 1: L-Glutamate => L-Glutamyl 5-phosphate. ATP + L-Glutamate <=> ADP + L-Glutamyl 5-phosphate (R00239, EC 2.7.2.11). Catalysed by glutamate 5-kinase: proB (F6J84_08825).
Step 2: L-Glutamyl 5-phosphate => L-Glutamate 5-semialdehyde. L-Glutamate 5-semialdehyde + Orthophosphate + NADP+ <=> L-Glutamyl 5-phosphate + NADPH + H+ (R03313, EC 1.2.1.41). Catalysed by glutamate-5-semialdehyde dehydrogenase: F6J84_08820.
Step 3: L-Glutamate 5-semialdehyde => (S)-1-Pyrroline-5-carboxylate. L-Glutamate 5-semialdehyde <=> (S)-1-Pyrroline-5-carboxylate + H2O (R03314). Non-enzymatic.
Step 4: (S)-1-Pyrroline-5-carboxylate => L-Proline. L-Proline + NADP+ <=> (S)-1-Pyrroline-5-carboxylate + NADPH + H+ (R01251, EC 1.5.1.2). Catalysed by pyrroline-5-carboxylate reductase: F6J84_02730.

## Arginine biosynthesis, ornithine => arginine (module M00844, complete in this genome)
Step 1: Carbamoyl phosphate + L-Ornithine => L-Citrulline. Carbamoyl phosphate + L-Ornithine <=> Orthophosphate + L-Citrulline (R01398, EC 2.1.3.3). Catalysed by ornithine carbamoyltransferase: argF (F6J84_09970).
Step 2: L-Citrulline + L-Aspartate => N-(L-Arginino)succinate. ATP + L-Citrulline + L-Aspartate <=> AMP + Diphosphate + N-(L-Arginino)succinate (R01954, EC 6.3.4.5). Catalysed by argininosuccinate synthase: argG (F6J84_00225).
Step 3: N-(L-Arginino)succinate => L-Arginine + Fumarate. N-(L-Arginino)succinate <=> Fumarate + L-Arginine (R01086, EC 4.3.2.1). Catalysed by argininosuccinate lyase: argH (F6J84_09960).

## Cysteine biosynthesis, serine => cysteine (module M00021, complete in this genome)
Step 1: L-Serine => O-Acetyl-L-serine. L-Serine + Acetyl-CoA <=> O-Acetyl-L-serine + CoA (R00586, EC 2.3.1.30). Catalysed by serine O-acetyltransferase: cysE (F6J84_10705).
Step 2: O-Acetyl-L-serine + Hydrogen sulfide => L-Cysteine. O-Acetyl-L-serine + Hydrogen sulfide <=> L-Cysteine + Acetate (R00897, EC 2.5.1.47). Catalysed by cysteine synthase: cysK (F6J84_10700).

## Methionine biosynthesis, aspartate => homoserine => methionine (module M00017, partly present)
Step 1: L-Aspartate => 4-Phospho-L-aspartate. Reaction R00480 (F6J84_03725), as in step 1 of module M00016.
Step 2: 4-Phospho-L-aspartate => L-Aspartate 4-semialdehyde. Reaction R02291 (F6J84_03730), as in step 2 of module M00016.
Step 3: L-Aspartate 4-semialdehyde => L-Homoserine. Reaction R01773 (F6J84_10735), as in step 3 of module M00018. Alternatively: Reaction R01775 (F6J84_10735), as in step 3 of module M00018.
Step 4: L-Homoserine => O-Succinyl-L-homoserine. Succinyl-CoA + L-Homoserine <=> CoA + O-Succinyl-L-homoserine (R01777, EC 2.3.1.46). Catalysed by homoserine O-acetyltransferase/O-succinyltransferase: F6J84_10935.
Step 5: O-Succinyl-L-homoserine => L-Cystathionine. O-Succinyl-L-homoserine + L-Cysteine <=> L-Cystathionine + Succinate (R03260, EC 2.5.1.48). Catalysed by cystathionine gamma-synthase: F6J84_12815.
Step 6: From the product of step 3: L-Homoserine => O-Phospho-L-homoserine. Reaction R01771 (F6J84_10725), as in step 4 of module M00018.
Step 7: O-Phospho-L-homoserine => L-Cystathionine. Reaction R13363. No gene is listed for this step.
Step 8: L-Cystathionine => L-Homocysteine. L-Cystathionine + H2O <=> L-Homocysteine + Ammonia + Pyruvate (R01286, EC 4.4.1.13). Catalysed by cysteine-S-conjugate beta-lyase: F6J84_07330.
Step 9: L-Homocysteine => L-Methionine. Reaction R00946 or R04405. No gene is listed for this step.

## Shikimate pathway, phosphoenolpyruvate + erythrose-4P => chorismate (module M00022, partly present)
Step 1: Phosphoenolpyruvate + D-Erythrose 4-phosphate => 2-Dehydro-3-deoxy-D-arabino-heptonate 7-phosphate. Phosphoenolpyruvate + D-Erythrose 4-phosphate + H2O <=> 2-Dehydro-3-deoxy-D-arabino-heptonate 7-phosphate + Orthophosphate (R01826, EC 2.5.1.54). Catalysed by 3-deoxy-7-phosphoheptulonate synthase: F6J84_09510.
Step 2: 2-Dehydro-3-deoxy-D-arabino-heptonate 7-phosphate => 3-Dehydroquinate. 2-Dehydro-3-deoxy-D-arabino-heptonate 7-phosphate <=> 3-Dehydroquinate + Orthophosphate (R03083, EC 4.2.3.4). Catalysed by 3-dehydroquinate synthase: F6J84_07915.
Step 3: 3-Dehydroquinate => 3-Dehydroshikimate. 3-Dehydroquinate <=> 3-Dehydroshikimate + H2O (R03084, EC 4.2.1.10). Catalysed by 3-dehydroquinate dehydratase II: aroQ (F6J84_07895).
Step 4: 3-Dehydroshikimate => Shikimate. Reaction R02413. No gene is listed for this step.
Step 5: Shikimate => Shikimate 3-phosphate. ATP + Shikimate <=> ADP + Shikimate 3-phosphate (R02412, EC 2.7.1.71). Catalysed by shikimate kinase: F6J84_07920.
Step 6: Shikimate 3-phosphate => 5-O-(1-Carboxyvinyl)-3-phosphoshikimate. Phosphoenolpyruvate + Shikimate 3-phosphate <=> Orthophosphate + 5-O-(1-Carboxyvinyl)-3-phosphoshikimate (R03460, EC 2.5.1.19). Catalysed by 3-phosphoshikimate 1-carboxyvinyltransferase: aroA (F6J84_10995).
Step 7: 5-O-(1-Carboxyvinyl)-3-phosphoshikimate => Chorismate. 5-O-(1-Carboxyvinyl)-3-phosphoshikimate <=> Chorismate + Orthophosphate (R01714, EC 4.2.3.5). Catalysed by chorismate synthase: aroC (F6J84_07925).

## Tryptophan biosynthesis, chorismate => tryptophan (module M00023, partly present)
Step 1: Chorismate => Anthranilate. Reaction R00985 or R00986. No gene is listed for this step.
Step 2: Anthranilate => N-(5-Phospho-D-ribosyl)anthranilate. N-(5-Phospho-D-ribosyl)anthranilate + Diphosphate <=> Anthranilate + 5-Phospho-alpha-D-ribose 1-diphosphate (R01073, EC 2.4.2.18). Catalysed by anthranilate phosphoribosyltransferase: trpD (F6J84_09290).
Step 3: N-(5-Phospho-D-ribosyl)anthranilate <=> 1-(2-Carboxyphenylamino)-1-deoxy-D-ribulose 5-phosphate (R03509, EC 5.3.1.24). Catalysed by phosphoribosyl isomerase A: priA.
Step 4: 1-(2-Carboxyphenylamino)-1-deoxy-D-ribulose 5-phosphate => Indoleglycerol phosphate. 1-(2-Carboxyphenylamino)-1-deoxy-D-ribulose 5-phosphate <=> Indoleglycerol phosphate + CO2 + H2O (R03508, EC 4.1.1.48). Catalysed by indole-3-glycerol phosphate synthase: trpC (F6J84_07770).
Step 5: Indoleglycerol phosphate => L-Tryptophan. L-Serine + Indoleglycerol phosphate <=> L-Tryptophan + D-Glyceraldehyde 3-phosphate + H2O (R02722, EC 4.2.1.20). Catalysed by tryptophan synthase alpha chain: F6J84_07760; tryptophan synthase beta chain: trpB (F6J84_07765).

## Phenylalanine biosynthesis, chorismate => phenylpyruvate => phenylalanine (module M00024, partly present)
Step 1: Chorismate <=> Prephenate (R01715, EC 5.4.99.5). Catalysed by chorismate mutase: F6J84_00255.
Step 2: Prephenate => Phenylpyruvate. Prephenate <=> Phenylpyruvate + H2O + CO2 (R01373, EC 4.2.1.51). Catalysed by prephenate dehydratase: pheA (F6J84_13065).
Step 3: Phenylpyruvate => L-Phenylalanine. L-Phenylalanine + 2-Oxoglutarate <=> Phenylpyruvate + L-Glutamate (R00694, EC 2.6.1.1, 2.6.1.9). Catalysed by aspartate aminotransferase: F6J84_03240; histidinol-phosphate aminotransferase: F6J84_10070, F6J84_15105.

## Tyrosine biosynthesis, chorismate => HPP => tyrosine (module M00025, partly present)
Step 1: Chorismate => Prephenate. Reaction R01715 (F6J84_00255), as in step 1 of module M00024.
Step 2: Prephenate => 3-(4-Hydroxyphenyl)pyruvate. Prephenate + NAD+ <=> 3-(4-Hydroxyphenyl)pyruvate + CO2 + NADH + H+ (R01728, EC 1.3.1.12). Catalysed by prephenate dehydrogenase: F6J84_09855.
Step 3: 3-(4-Hydroxyphenyl)pyruvate => L-Tyrosine. L-Tyrosine + 2-Oxoglutarate <=> 3-(4-Hydroxyphenyl)pyruvate + L-Glutamate (R00734, EC 2.6.1.1, 2.6.1.9). Catalysed by aspartate aminotransferase: F6J84_03240; histidinol-phosphate aminotransferase: F6J84_10070, F6J84_15105.

## Isoleucine biosynthesis, pyruvate => 2-oxobutanoate (module M00535, partly present)
Step 1: Pyruvate => (R)-2-Methylmalate. Reaction R07399. No gene is listed for this step.
Step 2: (R)-2-Methylmalate => 2-Methylmaleate. (R)-2-Methylmalate <=> 2-Methylmaleate + H2O (R03896, EC 4.2.1.35). Catalysed by 3-isopropylmalate/(R)-2-methylmalate dehydratase large subunit: leuC (F6J84_06640); 3-isopropylmalate/(R)-2-methylmalate dehydratase small subunit: leuD (F6J84_06645).
Step 3: 2-Methylmaleate => D-erythro-3-Methylmalate. 2-Methylmaleate + H2O <=> D-erythro-3-Methylmalate (R03898, EC 4.2.1.35). Catalysed by 3-isopropylmalate/(R)-2-methylmalate dehydratase large subunit: leuC; 3-isopropylmalate/(R)-2-methylmalate dehydratase small subunit: leuD.
Step 4: D-erythro-3-Methylmalate => 2-Oxobutanoate. 2-Oxobutanoate + CO2 + NADH + H+ <=> D-erythro-3-Methylmalate + NAD+ (R00994, EC 1.1.1.85). Catalysed by 3-isopropylmalate dehydrogenase: F6J84_06355.

## Formaldehyde assimilation, ribulose monophosphate pathway (module M00345, partly present)
Step 1: D-Ribulose 5-phosphate + Formaldehyde <=> D-arabino-Hex-3-ulose 6-phosphate. Reaction R05338. No gene is listed for this step.
Step 2: D-arabino-Hex-3-ulose 6-phosphate <=> D-Fructose 6-phosphate. Reaction R05339. No gene is listed for this step.
Step 3: D-Fructose 6-phosphate <=> D-Fructose 1,6-bisphosphate. ATP + D-Fructose 6-phosphate <=> ADP + D-Fructose 1,6-bisphosphate (R00756, EC 2.7.1.11). Catalysed by ATP-dependent phosphofructokinase / diphosphate-dependent phosphofructokinase: F6J84_10470.
Step 4: D-Fructose 1,6-bisphosphate <=> D-Glyceraldehyde 3-phosphate. D-Fructose 1,6-bisphosphate <=> Glycerone phosphate + D-Glyceraldehyde 3-phosphate (R01068, EC 4.1.2.13). Catalysed by fructose-bisphosphate aldolase, class II: fbaA (F6J84_05285).

## Further reactions
L-Threonine => 2-Oxobutanoate. L-Threonine <=> 2-Oxobutanoate + Ammonia (R00996, EC 4.3.1.19). Catalysed by threonine dehydratase: F6J84_05200.
L-Methionine => S-Adenosyl-L-methionine. Orthophosphate + Diphosphate + S-Adenosyl-L-methionine <=> ATP + L-Methionine + H2O (R00177, EC 2.5.1.6). Catalysed by S-adenosylmethionine synthetase: F6J84_07825.
L-Arginine => L-Ornithine + Urea. L-Arginine + H2O <=> L-Ornithine + Urea (R00551, EC 3.5.3.1). Catalysed by arginase: F6J84_10845.
L-Arogenate => L-Phenylalanine. L-Arogenate <=> L-Phenylalanine + H2O + CO2 (R00691, EC 4.2.1.51). Catalysed by prephenate dehydratase: pheA.
L-Serine + L-Homocysteine => L-Cystathionine. L-Serine + L-Homocysteine <=> L-Cystathionine + H2O (R01290, EC 4.2.1.22). Catalysed by cystathionine beta-synthase: F6J84_12820.
D-Ribose 5-phosphate => 5-Phospho-alpha-D-ribose 1-diphosphate. ATP + D-Ribose 5-phosphate <=> AMP + 5-Phospho-alpha-D-ribose 1-diphosphate (R01049, EC 2.7.6.1). Catalysed by ribose-phosphate pyrophosphokinase: F6J84_05010.
Pyruvate => Oxaloacetate. ATP + Pyruvate + HCO3- <=> ADP + Orthophosphate + Oxaloacetate (R00344, EC 6.4.1.1). Catalysed by pyruvate carboxylase: F6J84_09540.
3-Methyl-2-oxobutanoic acid => alpha-Isopropylmalate. alpha-Isopropylmalate + CoA <=> Acetyl-CoA + 3-Methyl-2-oxobutanoic acid + H2O (R01213, EC 2.3.3.13). Catalysed by 2-isopropylmalate synthase: leuA (F6J84_08535).
alpha-Isopropylmalate => (2R,3S)-3-Isopropylmalate. (2R,3S)-3-Isopropylmalate <=> alpha-Isopropylmalate (R10170, EC 4.2.1.33). Catalysed by 3-isopropylmalate/(R)-2-methylmalate dehydratase large subunit: leuC; 3-isopropylmalate/(R)-2-methylmalate dehydratase small subunit: leuD.
(2R,3S)-3-Isopropylmalate => 4-Methyl-2-oxopentanoate. (2R,3S)-3-Isopropylmalate + NAD+ <=> 4-Methyl-2-oxopentanoate + CO2 + NADH + H+ (R10052, EC 1.1.1.85). Catalysed by 3-isopropylmalate dehydrogenase: F6J84_06355.
L-Aspartate <=> Oxaloacetate. L-Aspartate + 2-Oxoglutarate <=> Oxaloacetate + L-Glutamate (R00355, EC 2.6.1.1). Catalysed by aspartate aminotransferase: F6J84_03240.
L-Glutamate => L-Glutamine. ATP + L-Glutamate + Ammonia <=> ADP + Orthophosphate + L-Glutamine (R00253, EC 6.3.1.2). Catalysed by glutamine synthetase: F6J84_01265, glnA (F6J84_08300), glnA (F6J84_08335).
L-Glutamine => L-Glutamate. 2 L-Glutamate + NADP+ <=> L-Glutamine + 2-Oxoglutarate + NADPH + H+ (R00114, EC 1.4.1.13). Catalysed by glutamate synthase (NADPH) large chain: gltB (F6J84_07750); glutamate synthase (NADPH) small chain: F6J84_07745.
L-Threonine <=> Glycine. L-Threonine <=> Glycine + Acetaldehyde (R00751, EC 4.1.2.48). Catalysed by threonine aldolase: F6J84_01910.
Glycine <=> L-Serine. 5,10-Methylenetetrahydrofolate + Glycine + H2O <=> Tetrahydrofolate + L-Serine (R00945, EC 2.1.2.1). Catalysed by glycine hydroxymethyltransferase: F6J84_11820.
L-Serine => Pyruvate. L-Serine <=> Pyruvate + Ammonia (R00220, EC 4.3.1.17, 4.3.1.19). Catalysed by L-serine dehydratase: F6J84_02460; threonine dehydratase: F6J84_05200.
2-Oxoglutarate <=> L-Glutamate. L-Alanine + 2-Oxoglutarate <=> Pyruvate + L-Glutamate (R00258, EC 2.6.1.2). Catalysed by alanine-synthesizing transaminase: F6J84_11050.
(S)-1-Pyrroline-5-carboxylate => L-Proline. L-Proline + NAD+ <=> (S)-1-Pyrroline-5-carboxylate + NADH + H+ (R01248, EC 1.5.1.2). Catalysed by pyrroline-5-carboxylate reductase: F6J84_02730.
O-Phospho-L-serine => L-Cysteine. O-Phospho-L-serine + Hydrogen sulfide <=> L-Cysteine + Orthophosphate (R07274, EC 2.5.1.47). Catalysed by cysteine synthase: cysK.
L-Histidinol => L-Histidine. L-Histidinol + 2 NAD+ + H2O <=> L-Histidine + 2 NADH + 2 H+ (R01158, EC 1.1.1.23). Catalysed by histidinol dehydrogenase: hisD.
L-Leucine <=> 4-Methyl-2-oxopentanoate. L-Leucine + 2-Oxoglutarate <=> 4-Methyl-2-oxopentanoate + L-Glutamate (R01090, EC 2.6.1.42). Catalysed by branched-chain amino acid aminotransferase: F6J84_06360.

## Modules complete in this genome
Valine/isoleucine biosynthesis, pyruvate => valine / 2-oxobutanoate => isoleucine (M00019)
Serine biosynthesis, glycerate-3P => serine (M00020)
Cysteine biosynthesis, serine => cysteine (M00021)
Histidine biosynthesis, PRPP => histidine (M00026)
Ornithine biosynthesis, glutamate => ornithine (M00028)
Citrate cycle, first carbon oxidation, oxaloacetate => 2-oxoglutarate (M00010)
Glycolysis, core module involving three-carbon compounds (M00002)
PRPP biosynthesis, ribose-5P => PRPP (M00005)
Pentose phosphate pathway, non-oxidative phase, fructose-6P => ribose-5P (M00007)
Proline biosynthesis, glutamate => proline (M00015)
Lysine biosynthesis, succinyl-DAP pathway, aspartate => lysine (M00016)
Threonine biosynthesis, aspartate => homoserine => threonine (M00018)
Isoleucine biosynthesis, threonine => 2-oxobutanoate => isoleucine (M00570)
Leucine biosynthesis, 2-oxoisovalerate => 2-oxoisocaproate (M00432)
Arginine biosynthesis, ornithine => arginine (M00844)
